# Fatty acid biosynthesis - Bradyrhizobium sp. ORS 278
KEGG pathway bra00061
Organism: Bradyrhizobium sp. ORS 278 (Prokaryotes > Bacteria > Alphaproteobacteria > Bradyrhizobium)
Genes are placed on KEGG's reference pathway by orthology. The organism may not use every step.
Class: Metabolism > Lipid metabolism

Fatty acid biosynthesis, elongation (module M00083, complete in this genome):
1) Acetyl-[acyl-carrier protein] + Malonyl-[acyl-carrier protein] => Acetoacetyl-[acp]. Acetyl-[acyl-carrier protein] + Malonyl-[acyl-carrier protein] <=> Acetoacetyl-[acp] + CO2 + Acyl-carrier protein (R04355, EC 2.3.1.179, 2.3.1.41). Catalysed by 3-oxoacyl-[acyl-carrier-protein] synthase I: fabB (BRADO0062); 3-oxoacyl-[acyl-carrier-protein] synthase II: fabF (BRADO3314), BRADO4677, fabF (BRADO4678).
2) Acetoacetyl-[acp] <=> (3R)-3-Hydroxybutanoyl-[acyl-carrier protein]. (3R)-3-Hydroxybutanoyl-[acyl-carrier protein] + NADP+ <=> Acetoacetyl-[acp] + NADPH + H+ (R04533, EC 1.1.1.100). Catalysed by 3-oxoacyl-[acyl-carrier protein] reductase: BRADO1083, BRADO1085, fabG (BRADO3311), BRADO6290, BRADO6424.
3) (3R)-3-Hydroxybutanoyl-[acyl-carrier protein] <=> But-2-enoyl-[acyl-carrier protein]. (3R)-3-Hydroxybutanoyl-[acyl-carrier protein] <=> But-2-enoyl-[acyl-carrier protein] + H2O (R04428, EC 4.2.1.59). Catalysed by 3-hydroxyacyl-[acyl-carrier protein] dehydratase / trans-2-decenoyl-[acyl-carrier protein] isomerase: fabA (BRADO0063), fabA (BRADO2366); 3-hydroxyacyl-[acyl-carrier-protein] dehydratase: fabZ (BRADO4130), BRADO4676.
4) But-2-enoyl-[acyl-carrier protein] <=> Butyryl-[acp]. Butyryl-[acp] + NAD+ <=> But-2-enoyl-[acyl-carrier protein] + NADH + H+ (R04429, EC 1.3.1.9). Catalysed by enoyl-[acyl-carrier protein] reductase I: fabI (BRADO0061), fabI (BRADO2151), fabI (BRADO6363). Alternatively: Butyryl-[acp] + NADP+ <=> But-2-enoyl-[acyl-carrier protein] + NADPH + H+ (R04430, EC 1.3.1.10). Catalysed by enoyl-[acyl-carrier protein] reductase I: fabI.
5) Butyryl-[acp] + Malonyl-[acyl-carrier protein] => 3-Oxohexanoyl-[acp]. Butyryl-[acp] + Malonyl-[acyl-carrier protein] <=> 3-Oxohexanoyl-[acp] + CO2 + Acyl-carrier protein (R04952, EC 2.3.1.179, 2.3.1.41). Catalysed by 3-oxoacyl-[acyl-carrier-protein] synthase I: fabB; 3-oxoacyl-[acyl-carrier-protein] synthase II: fabF, BRADO4677.
6) 3-Oxohexanoyl-[acp] <=> (3R)-3-Hydroxyhexanoyl-[acyl-carrier protein]. (3R)-3-Hydroxyhexanoyl-[acyl-carrier protein] + NADP+ <=> 3-Oxohexanoyl-[acp] + NADPH + H+ (R04953, EC 1.1.1.100). Catalysed by 3-oxoacyl-[acyl-carrier protein] reductase: BRADO1083, BRADO1085, fabG, BRADO6290, BRADO6424.
7) (3R)-3-Hydroxyhexanoyl-[acyl-carrier protein] <=> trans-Hex-2-enoyl-[acp]. (3R)-3-Hydroxyhexanoyl-[acyl-carrier protein] <=> trans-Hex-2-enoyl-[acp] + H2O (R04954, EC 4.2.1.59). Catalysed by 3-hydroxyacyl-[acyl-carrier protein] dehydratase / trans-2-decenoyl-[acyl-carrier protein] isomerase: fabA; 3-hydroxyacyl-[acyl-carrier-protein] dehydratase: fabZ, BRADO4676.
8) trans-Hex-2-enoyl-[acp] <=> Hexanoyl-[acp]. Hexanoyl-[acp] + NAD+ <=> trans-Hex-2-enoyl-[acp] + NADH + H+ (R04955, EC 1.3.1.9). Catalysed by enoyl-[acyl-carrier protein] reductase I: fabI. Alternatively: Hexanoyl-[acp] + NADP+ <=> trans-Hex-2-enoyl-[acp] + NADPH + H+ (R04956, EC 1.3.1.10). Catalysed by enoyl-[acyl-carrier protein] reductase I: fabI.
9) Hexanoyl-[acp] + Malonyl-[acyl-carrier protein] => 3-Oxooctanoyl-[acp]. Hexanoyl-[acp] + Malonyl-[acyl-carrier protein] <=> 3-Oxooctanoyl-[acp] + CO2 + Acyl-carrier protein (R04957, EC 2.3.1.179, 2.3.1.41). Catalysed by 3-oxoacyl-[acyl-carrier-protein] synthase I: fabB; 3-oxoacyl-[acyl-carrier-protein] synthase II: fabF, BRADO4677.
10) 3-Oxooctanoyl-[acp] <=> (3R)-3-Hydroxyoctanoyl-[acyl-carrier protein]. (3R)-3-Hydroxyoctanoyl-[acyl-carrier protein] + NADP+ <=> 3-Oxooctanoyl-[acp] + NADPH + H+ (R04536, EC 1.1.1.100). Catalysed by 3-oxoacyl-[acyl-carrier protein] reductase: BRADO1083, BRADO1085, fabG, BRADO6290, BRADO6424.
11) (3R)-3-Hydroxyoctanoyl-[acyl-carrier protein] <=> trans-Oct-2-enoyl-[acp]. (3R)-3-Hydroxyoctanoyl-[acyl-carrier protein] <=> trans-Oct-2-enoyl-[acp] + H2O (R04537, EC 4.2.1.59). Catalysed by 3-hydroxyacyl-[acyl-carrier protein] dehydratase / trans-2-decenoyl-[acyl-carrier protein] isomerase: fabA; 3-hydroxyacyl-[acyl-carrier-protein] dehydratase: fabZ, BRADO4676.
12) trans-Oct-2-enoyl-[acp] <=> Octanoyl-[acp]. Octanoyl-[acp] + NAD+ <=> trans-Oct-2-enoyl-[acp] + NADH + H+ (R04958, EC 1.3.1.9). Catalysed by enoyl-[acyl-carrier protein] reductase I: fabI. Alternatively: Octanoyl-[acp] + NADP+ <=> trans-Oct-2-enoyl-[acp] + NADPH + H+ (R04959, EC 1.3.1.10). Catalysed by enoyl-[acyl-carrier protein] reductase I: fabI.
13) Octanoyl-[acp] + Malonyl-[acyl-carrier protein] => 3-Oxodecanoyl-[acp]. Octanoyl-[acp] + Malonyl-[acyl-carrier protein] <=> 3-Oxodecanoyl-[acp] + CO2 + Acyl-carrier protein (R04960, EC 2.3.1.179, 2.3.1.41). Catalysed by 3-oxoacyl-[acyl-carrier-protein] synthase I: fabB; 3-oxoacyl-[acyl-carrier-protein] synthase II: fabF, BRADO4677.
14) 3-Oxodecanoyl-[acp] <=> (3R)-3-Hydroxydecanoyl-[acyl-carrier protein]. (3R)-3-Hydroxydecanoyl-[acyl-carrier protein] + NADP+ <=> 3-Oxodecanoyl-[acp] + NADPH (R04534, EC 1.1.1.100). Catalysed by 3-oxoacyl-[acyl-carrier protein] reductase: BRADO1083, BRADO1085, fabG, BRADO6290, BRADO6424.
15) (3R)-3-Hydroxydecanoyl-[acyl-carrier protein] <=> trans-Dec-2-enoyl-[acp]. (3R)-3-Hydroxydecanoyl-[acyl-carrier protein] <=> trans-Dec-2-enoyl-[acp] + H2O (R04535, EC 4.2.1.59). Catalysed by 3-hydroxyacyl-[acyl-carrier protein] dehydratase / trans-2-decenoyl-[acyl-carrier protein] isomerase: fabA; 3-hydroxyacyl-[acyl-carrier-protein] dehydratase: fabZ, BRADO4676.
16) trans-Dec-2-enoyl-[acp] <=> Decanoyl-[acp]. Decanoyl-[acp] + NAD+ <=> trans-Dec-2-enoyl-[acp] + NADH + H+ (R04961, EC 1.3.1.9). Catalysed by enoyl-[acyl-carrier protein] reductase I: fabI. Alternatively: Decanoyl-[acp] + NADP+ <=> trans-Dec-2-enoyl-[acp] + NADPH + H+ (R04962, EC 1.3.1.10). Catalysed by enoyl-[acyl-carrier protein] reductase I: fabI.
17) Decanoyl-[acp] + Malonyl-[acyl-carrier protein] => 3-Oxododecanoyl-[acp]. Decanoyl-[acp] + Malonyl-[acyl-carrier protein] <=> 3-Oxododecanoyl-[acp] + CO2 + Acyl-carrier protein (R04963, EC 2.3.1.179, 2.3.1.41). Catalysed by 3-oxoacyl-[acyl-carrier-protein] synthase I: fabB; 3-oxoacyl-[acyl-carrier-protein] synthase II: fabF, BRADO4677.
18) 3-Oxododecanoyl-[acp] <=> (3R)-3-Hydroxydodecanoyl-[acyl-carrier protein]. (3R)-3-Hydroxydodecanoyl-[acyl-carrier protein] + NADP+ <=> 3-Oxododecanoyl-[acp] + NADPH + H+ (R04964, EC 1.1.1.100). Catalysed by 3-oxoacyl-[acyl-carrier protein] reductase: BRADO1083, BRADO1085, fabG, BRADO6290, BRADO6424.
19) (3R)-3-Hydroxydodecanoyl-[acyl-carrier protein] <=> trans-Dodec-2-enoyl-[acp]. (3R)-3-Hydroxydodecanoyl-[acyl-carrier protein] <=> trans-Dodec-2-enoyl-[acp] + H2O (R04965, EC 4.2.1.59). Catalysed by 3-hydroxyacyl-[acyl-carrier protein] dehydratase / trans-2-decenoyl-[acyl-carrier protein] isomerase: fabA; 3-hydroxyacyl-[acyl-carrier-protein] dehydratase: fabZ, BRADO4676.
20) trans-Dodec-2-enoyl-[acp] <=> Dodecanoyl-[acyl-carrier protein]. Dodecanoyl-[acyl-carrier protein] + NAD+ <=> trans-Dodec-2-enoyl-[acp] + NADH + H+ (R04724, EC 1.3.1.9). Catalysed by enoyl-[acyl-carrier protein] reductase I: fabI. Alternatively: Dodecanoyl-[acyl-carrier protein] + NADP+ <=> trans-Dodec-2-enoyl-[acp] + NADPH + H+ (R04725, EC 1.3.1.10). Catalysed by enoyl-[acyl-carrier protein] reductase I: fabI.
21) Dodecanoyl-[acyl-carrier protein] + Malonyl-[acyl-carrier protein] => 3-Oxotetradecanoyl-[acp]. Dodecanoyl-[acyl-carrier protein] + Malonyl-[acyl-carrier protein] <=> 3-Oxotetradecanoyl-[acp] + CO2 + Acyl-carrier protein (R04726, EC 2.3.1.179, 2.3.1.41). Catalysed by 3-oxoacyl-[acyl-carrier-protein] synthase I: fabB; 3-oxoacyl-[acyl-carrier-protein] synthase II: fabF, BRADO4677.
22) 3-Oxotetradecanoyl-[acp] <=> (3R)-3-Hydroxytetradecanoyl-[acyl-carrier protein]. (3R)-3-Hydroxytetradecanoyl-[acyl-carrier protein] + NADP+ <=> 3-Oxotetradecanoyl-[acp] + NADPH + H+ (R04566, EC 1.1.1.100). Catalysed by 3-oxoacyl-[acyl-carrier protein] reductase: BRADO1083, BRADO1085, fabG, BRADO6290, BRADO6424.
23) (3R)-3-Hydroxytetradecanoyl-[acyl-carrier protein] <=> trans-Tetradec-2-enoyl-[acp]. (3R)-3-Hydroxytetradecanoyl-[acyl-carrier protein] <=> trans-Tetradec-2-enoyl-[acp] + H2O (R04568, EC 4.2.1.59). Catalysed by 3-hydroxyacyl-[acyl-carrier protein] dehydratase / trans-2-decenoyl-[acyl-carrier protein] isomerase: fabA; 3-hydroxyacyl-[acyl-carrier-protein] dehydratase: fabZ, BRADO4676.
24) trans-Tetradec-2-enoyl-[acp] <=> Tetradecanoyl-[acp]. Tetradecanoyl-[acp] + NAD+ <=> trans-Tetradec-2-enoyl-[acp] + NADH + H+ (R04966, EC 1.3.1.9). Catalysed by enoyl-[acyl-carrier protein] reductase I: fabI. Alternatively: Tetradecanoyl-[acp] + NADP+ <=> trans-Tetradec-2-enoyl-[acp] + NADPH + H+ (R04967, EC 1.3.1.10). Catalysed by enoyl-[acyl-carrier protein] reductase I: fabI.
25) Tetradecanoyl-[acp] + Malonyl-[acyl-carrier protein] => 3-Oxohexadecanoyl-[acp]. Tetradecanoyl-[acp] + Malonyl-[acyl-carrier protein] <=> 3-Oxohexadecanoyl-[acp] + CO2 + Acyl-carrier protein (R04968, EC 2.3.1.179, 2.3.1.41). Catalysed by 3-oxoacyl-[acyl-carrier-protein] synthase I: fabB; 3-oxoacyl-[acyl-carrier-protein] synthase II: fabF, BRADO4677.
26) 3-Oxohexadecanoyl-[acp] <=> (3R)-3-Hydroxypalmitoyl-[acyl-carrier protein]. (3R)-3-Hydroxypalmitoyl-[acyl-carrier protein] + NADP+ <=> 3-Oxohexadecanoyl-[acp] + NADPH + H+ (R04543, EC 1.1.1.100). Catalysed by 3-oxoacyl-[acyl-carrier protein] reductase: BRADO1083, BRADO1085, fabG, BRADO6290, BRADO6424.
27) (3R)-3-Hydroxypalmitoyl-[acyl-carrier protein] <=> trans-Hexadec-2-enoyl-[acp]. (3R)-3-Hydroxypalmitoyl-[acyl-carrier protein] <=> trans-Hexadec-2-enoyl-[acp] + H2O (R04544, EC 4.2.1.59). Catalysed by 3-hydroxyacyl-[acyl-carrier protein] dehydratase / trans-2-decenoyl-[acyl-carrier protein] isomerase: fabA; 3-hydroxyacyl-[acyl-carrier-protein] dehydratase: fabZ, BRADO4676.
28) trans-Hexadec-2-enoyl-[acp] <=> Hexadecanoyl-[acp]. Hexadecanoyl-[acp] + NAD+ <=> trans-Hexadec-2-enoyl-[acp] + NADH + H+ (R04969, EC 1.3.1.9). Catalysed by enoyl-[acyl-carrier protein] reductase I: fabI. Alternatively: Hexadecanoyl-[acp] + NADP+ <=> trans-Hexadec-2-enoyl-[acp] + NADPH + H+ (R04970, EC 1.3.1.10). Catalysed by enoyl-[acyl-carrier protein] reductase I: fabI.

Fatty acid biosynthesis, initiation (module M00082, complete in this genome):
1) Acetyl-CoA <=> Malonyl-CoA. ATP + Acetyl-CoA + HCO3- <=> ADP + Orthophosphate + Malonyl-CoA (R00742, EC 6.4.1.2). Catalysed by acetyl-CoA carboxylase, biotin carboxylase subunit: accC (BRADO3500); acetyl-CoA carboxylase carboxyl transferase subunit alpha: accA (BRADO0606); acetyl-CoA carboxylase carboxyl transferase subunit beta: accD (BRADO0089); acetyl-CoA carboxylase biotin carboxyl carrier protein: accB (BRADO3501).
2) Malonyl-CoA => Malonyl-[acyl-carrier protein]. Malonyl-CoA + Acyl-carrier protein <=> CoA + Malonyl-[acyl-carrier protein] (R01626, EC 2.3.1.39). Catalysed by [acyl-carrier-protein] S-malonyltransferase: fabD (BRADO3310).
3) From the substrate of step 1: Acetyl-CoA => Acetyl-[acyl-carrier protein]. Reaction R01624. No gene is listed for this step.
4) Acetyl-[acyl-carrier protein] + Malonyl-[acyl-carrier protein] => Acetoacetyl-[acp]. Reaction R04355 (fabB, fabF, BRADO4677), as in step 1 of module M00083.
Alternative to steps 3-4: Acetyl-CoA + Malonyl-[acyl-carrier protein] => Acetoacetyl-[acp]. Acetyl-CoA + Malonyl-[acyl-carrier protein] <=> Acetoacetyl-[acp] + CoA + CO2 (R10707, EC 2.3.1.180). Catalysed by 3-oxoacyl-[acyl-carrier-protein] synthase III: fabH (BRADO4417).

Further reactions:
Hexadecanoic acid => Palmitoyl-CoA. ATP + Hexadecanoic acid + CoA <=> AMP + Palmitoyl-CoA + Diphosphate (R01280, EC 6.2.1.3). Catalysed by long-chain-fatty-acid---CoA ligase: BRADO0982, BRADO2579, BRADO5264, fadD (BRADO6584), putative AMP-dependent synthetase (BRADO6869).
Acyl-[acyl-carrier protein] + Malonyl-[acyl-carrier protein] => 3-Oxoacyl-[acyl-carrier protein]. Acyl-[acyl-carrier protein] + Malonyl-[acyl-carrier protein] <=> 3-Oxoacyl-[acyl-carrier protein] + CO2 + Acyl-carrier protein (R02768, EC 2.3.1.179, 2.3.1.41). Catalysed by 3-oxoacyl-[acyl-carrier-protein] synthase I: fabB; 3-oxoacyl-[acyl-carrier-protein] synthase II: fabF, BRADO4677.
3-Oxoacyl-[acyl-carrier protein] <=> (3R)-3-Hydroxyacyl-[acyl-carrier protein]. (3R)-3-Hydroxyacyl-[acyl-carrier protein] + NADP+ <=> 3-Oxoacyl-[acyl-carrier protein] + NADPH + H+ (R02767, EC 1.1.1.100). Catalysed by 3-oxoacyl-[acyl-carrier protein] reductase: BRADO1083, BRADO1085, fabG, BRADO6290, BRADO6424.
(3R)-3-Hydroxyacyl-[acyl-carrier protein] <=> trans-2,3-Dehydroacyl-[acyl-carrier protein]. (3R)-3-Hydroxyacyl-[acyl-carrier protein] <=> trans-2,3-Dehydroacyl-[acyl-carrier protein] + H2O (R10208, EC 4.2.1.59). Catalysed by 3-hydroxyacyl-[acyl-carrier protein] dehydratase / trans-2-decenoyl-[acyl-carrier protein] isomerase: fabA; 3-hydroxyacyl-[acyl-carrier-protein] dehydratase: fabZ, BRADO4676.
trans-2,3-Dehydroacyl-[acyl-carrier protein] <=> Acyl-[acyl-carrier protein]. Acyl-[acyl-carrier protein] + NAD+ <=> trans-2,3-Dehydroacyl-[acyl-carrier protein] + NADH + H+ (R01403, EC 1.3.1.9). Catalysed by enoyl-[acyl-carrier protein] reductase I: fabI.
trans-2,3-Dehydroacyl-[acyl-carrier protein] <=> Acyl-[acyl-carrier protein]. Acyl-[acyl-carrier protein] + NADP+ <=> trans-2,3-Dehydroacyl-[acyl-carrier protein] + NADPH + H+ (R01404, EC 1.3.1.10). Catalysed by enoyl-[acyl-carrier protein] reductase I: fabI.
Hexadecanoyl-[acp] + Malonyl-[acyl-carrier protein] => 3-Oxostearoyl-[acp]. Hexadecanoyl-[acp] + Malonyl-[acyl-carrier protein] <=> 3-Oxostearoyl-[acp] + Acyl-carrier protein + CO2 (R07762, EC 2.3.1.179, 2.3.1.41). Catalysed by 3-oxoacyl-[acyl-carrier-protein] synthase I: fabB; 3-oxoacyl-[acyl-carrier-protein] synthase II: fabF, BRADO4677.
3-Oxostearoyl-[acp] <=> (3R)-3-Hydroxyoctadecanoyl-[acyl-carrier protein]. 3-Oxostearoyl-[acp] + NADPH + H+ <=> (3R)-3-Hydroxyoctadecanoyl-[acyl-carrier protein] + NADP+ (R07763, EC 1.1.1.100). Catalysed by 3-oxoacyl-[acyl-carrier protein] reductase: BRADO1083, BRADO1085, fabG, BRADO6290, BRADO6424.
(3R)-3-Hydroxyoctadecanoyl-[acyl-carrier protein] <=> (2E)-Octadecenoyl-[acp]. (3R)-3-Hydroxyoctadecanoyl-[acyl-carrier protein] <=> (2E)-Octadecenoyl-[acp] + H2O (R07764, EC 2.3.1.-, 4.2.1.-). Catalysed by 3-hydroxyacyl-[acyl-carrier-protein] dehydratase: fabZ, BRADO4676.
(2E)-Octadecenoyl-[acp] <=> Octadecanoyl-[acyl-carrier protein]. (2E)-Octadecenoyl-[acp] + NADH + H+ <=> Octadecanoyl-[acyl-carrier protein] + NAD+ (R07765, EC 1.3.1.9). Catalysed by enoyl-[acyl-carrier protein] reductase I: fabI.
trans-Dec-2-enoyl-[acp] <=> cis-Dec-3-enoyl-[acp] (R07639, EC 5.3.3.14). Catalysed by 3-hydroxyacyl-[acyl-carrier protein] dehydratase / trans-2-decenoyl-[acyl-carrier protein] isomerase: fabA.
Long-chain fatty acid => Long-chain acyl-CoA. ATP + Long-chain fatty acid + CoA <=> AMP + Diphosphate + Long-chain acyl-CoA (R00390, EC 6.2.1.3). Catalysed by long-chain-fatty-acid---CoA ligase: BRADO0982, BRADO2579, BRADO5264, fadD, putative AMP-dependent synthetase.

Other genes on the map:
BRADO3313: Acyl carrier protein (ACP) [K02078]

Modules complete in this genome:
beta-Oxidation, acyl-CoA synthesis (M00086)
Fatty acid biosynthesis, initiation (M00082)
Fatty acid biosynthesis, elongation (M00083)
